OGlcnModel (HelgeMonsson/MasterThesis): Glycerophospholipid metabolism (part 1 of 2)
Organism: Escherichia coli str. K-12 substr. MG1655
248 reactions and 26 genes.
The model file names no subsystems; reactions are grouped by the subsystem or pathway that their identifiers have in BiGG, VMH, KEGG or MetaCyc, so a group may be only a fragment of its pathway.

1. Acyl-(acyl carrier protein):phosphate acyltransferase (C12:0)
   Dodecanoyl-ACP (n-C12:0ACP) + H+ + Phosphate => Acyl carrier protein + Dodecanoly-phosphate (n-C12:0)  (cytosol)
   Genes: acpP [b1094] and plsX [b1090]

2. Acyl-phosphate:glycerol-3-phosphate acyltransferase (C12:0)
   Dodecanoly-phosphate (n-C12:0) + Glycerol 3-phosphate => 1-dodecanoyl-sn-glycerol 3-phosphate + H+ + Phosphate  (cytosol)
   Genes: plsY [b3059]

3. 1-tetradecanoyl-sn-glycerol 3-phosphate O-acyltransferase (n-C12:0), EC 2.3.1.51
   1-dodecanoyl-sn-glycerol 3-phosphate + Dodecanoyl-ACP (n-C12:0ACP) => Acyl carrier protein + 1,2-didodecanoyl-sn-glycerol 3-phosphate  (cytosol)
   Genes: plsC [b3018]

4. CDP-diacylglycerol synthetase (n-C12:0), EC 2.7.7.41
   CTP + H+ + 1,2-didodecanoyl-sn-glycerol 3-phosphate => CDP-1,2-didodecanoylglycerol + Diphosphate  (cytosol)
   Genes: cdsA [b0175]

5. CDP-Diacylglycerol pyrophostatase (n-C12:0), EC 3.6.1.26
   CDP-1,2-didodecanoylglycerol + H2O => CMP + 2 H+ + 1,2-didodecanoyl-sn-glycerol 3-phosphate  (cytosol)
   Genes: cdh [b3918]

6. Phosphatidate phosphatase (n-C12:0)
   H2O + 1,2-didodecanoyl-sn-glycerol 3-phosphate => 1,2-Diacyl-sn-glycerol (didodecanoyl, n-C12:0) + Phosphate  (cytosol)
   Genes: pgpB [b1278]

7. Diacylglycerol kinase (n-C12:0)
   1,2-Diacyl-sn-glycerol (didodecanoyl, n-C12:0) + ATP => ADP + H+ + 1,2-didodecanoyl-sn-glycerol 3-phosphate  (cytosol)
   Genes: dgkA [b4042]

8. Phosphatidylglycerol synthase (n-C12:0), EC 2.7.8.5
   CDP-1,2-didodecanoylglycerol + Glycerol 3-phosphate => CMP + H+ + Phosphatidylglycerophosphate (didodecanoyl, n-C12:0)  (cytosol)
   Genes: pgsA [b1912]

9. Phosphatidylglycerol phosphate phosphatase (n-C14:0), EC 3.1.3.27
   H2O + Phosphatidylglycerophosphate (didodecanoyl, n-C12:0) => Phosphatidylglycerol (didodecanoyl, n-C12:0) + Phosphate  (cytosol)
   Genes: pgpA [b0418] or pgpB [b1278]

10. Lysophospholipase L2 (acyltransferase, 2-acyl-glycerophosphoethanolamine, n-C12:0)
   2-Acyl-sn-glycero-3-phosphoethanolamine (n-C12:0) + Phosphatidylglycerol (didodecanoyl, n-C12:0) => Acyl phosphatidylglycerol (n-C12:0) + Sn-Glycero-3-phosphoethanolamine  (cytosol)
   Genes: pldB [b3825]

11. Glycerophosphodiester phosphodiesterase (Glycerophosphoethanolamine), EC 3.1.4.2, 3.1.4.46
   Sn-Glycero-3-phosphoethanolamine + H2O => Ethanolamine + Glycerol 3-phosphate + H+  (cytosol)
   Genes: ugpQ [b3449]

12. Acyl-phosphate:glycerol-3-phosphate acyltransferase (C14:0)
   Glycerol 3-phosphate + Tetradecanoyl-phosphate (n-C14:0) => 1-tetradecanoyl-sn-glycerol 3-phosphate + H+ + Phosphate  (cytosol)
   Genes: plsY [b3059]

13. 1-tetradecanoyl-sn-glycerol 3-phosphate O-acyltransferase (n-C14:0), EC 2.3.1.51
   1-tetradecanoyl-sn-glycerol 3-phosphate + Myristoyl-ACP (n-C14:0ACP) => Acyl carrier protein + 1,2-ditetradecanoyl-sn-glycerol 3-phosphate  (cytosol)
   Genes: plsC [b3018]

14. CDP-diacylglycerol synthetase (n-C14:0), EC 2.7.7.41
   CTP + H+ + 1,2-ditetradecanoyl-sn-glycerol 3-phosphate => CDP-1,2-ditetradecanoylglycerol + Diphosphate  (cytosol)
   Genes: cdsA [b0175]

15. CDP-Diacylglycerol pyrophostatase (n-C14:0), EC 3.6.1.26
   CDP-1,2-ditetradecanoylglycerol + H2O => CMP + 2 H+ + 1,2-ditetradecanoyl-sn-glycerol 3-phosphate  (cytosol)
   Genes: cdh [b3918]

16. Phosphatidate phosphatase (n-C14:0)
   H2O + 1,2-ditetradecanoyl-sn-glycerol 3-phosphate => 1,2-Diacyl-sn-glycerol (ditetradecanoyl, n-C14:0) + Phosphate  (cytosol)
   Genes: pgpB [b1278]

17. Diacylglycerol kinase (n-C14:0)
   1,2-Diacyl-sn-glycerol (ditetradecanoyl, n-C14:0) + ATP => ADP + H+ + 1,2-ditetradecanoyl-sn-glycerol 3-phosphate  (cytosol)
   Genes: dgkA [b4042]

18. Phosphatidylglycerol synthase (n-C14:0)
   CDP-1,2-ditetradecanoylglycerol + Glycerol 3-phosphate => CMP + H+ + Phosphatidylglycerophosphate (ditetradecanoyl, n-C14:0)  (cytosol)
   Genes: pgsA [b1912]

19. Phosphatidylglycerol phosphate phosphatase (n-C14:0)
   H2O + Phosphatidylglycerophosphate (ditetradecanoyl, n-C14:0) => Phosphatidylglycerol (ditetradecanoyl, n-C14:0) + Phosphate  (cytosol)
   Genes: pgpA [b0418] or pgpB [b1278]

20. Lysophospholipase L2 (acyltransferase, 2-acyl-glycerophosphoethanolamine, n-C14:0)
   2-Acyl-sn-glycero-3-phosphoethanolamine (n-C14:0) + Phosphatidylglycerol (ditetradecanoyl, n-C14:0) => Acyl phosphatidylglycerol (n-C14:0) + Sn-Glycero-3-phosphoethanolamine  (cytosol)
   Genes: pldB [b3825]

21. Lysophospholipase L2 (acyltransferase, 2-acyl-glycerophosphoglycerol, n-C14:0)
   2-Acyl-sn-glycero-3-phosphoglycerol (n-C14:0) + Phosphatidylglycerol (ditetradecanoyl, n-C14:0) => Acyl phosphatidylglycerol (n-C14:0) + Glycerophosphoglycerol  (cytosol)
   Genes: pldB [b3825]

22. Glycerophosphodiester phosphodiesterase (Glycerophosphoglycerol), EC 3.1.4.46
   Glycerophosphoglycerol + H2O => Glycerol 3-phosphate + Glycerol + H+  (cytosol)
   Genes: ugpQ [b3449]

23. Acyl-phosphate:glycerol-3-phosphate acyltransferase (C14:1)
   Glycerol 3-phosphate + Tetradecanoyl-phosphate (n-C14:1) => 1-tetradec-7-enoyl-sn-glycerol 3-phosphate + H+ + Phosphate  (cytosol)
   Genes: plsY [b3059]

24. 1-tetradec-7-enoyl-sn-glycerol 3-phosphate O-acyltransferase (n-C14:1), EC 2.3.1.51
   1-tetradec-7-enoyl-sn-glycerol 3-phosphate + Cis-tetradec-7-enoyl-[acyl-carrier protein] (n-C14:1) => Acyl carrier protein + 1,2-ditetradec-7-enoyl-sn-glycerol 3-phosphate  (cytosol)
   Genes: plsC [b3018]

25. CDP-diacylglycerol synthetase (n-C14:1), EC 2.7.7.41
   CTP + H+ + 1,2-ditetradec-7-enoyl-sn-glycerol 3-phosphate => CDP-1,2-ditetradec-7-enoylglycerol + Diphosphate  (cytosol)
   Genes: cdsA [b0175]

26. CDP-Diacylglycerol pyrophostatase (n-C14:1), EC 3.6.1.26
   CDP-1,2-ditetradec-7-enoylglycerol + H2O => CMP + 2 H+ + 1,2-ditetradec-7-enoyl-sn-glycerol 3-phosphate  (cytosol)
   Genes: cdh [b3918]

27. Phosphatidate phosphatase (n-C14:1)
   H2O + 1,2-ditetradec-7-enoyl-sn-glycerol 3-phosphate => 1,2-Diacyl-sn-glycerol (ditetradec-7-enoyl, n-C14:1) + Phosphate  (cytosol)
   Genes: pgpB [b1278]

28. Diacylglycerol kinase (n-C14:1)
   1,2-Diacyl-sn-glycerol (ditetradec-7-enoyl, n-C14:1) + ATP => ADP + H+ + 1,2-ditetradec-7-enoyl-sn-glycerol 3-phosphate  (cytosol)
   Genes: dgkA [b4042]

29. Phosphatidylglycerol synthase (n-C14:1)
   CDP-1,2-ditetradec-7-enoylglycerol + Glycerol 3-phosphate => CMP + H+ + Phosphatidylglycerophosphate (ditetradec-7-enoyl, n-C14:1)  (cytosol)
   Genes: pgsA [b1912]

30. Phosphatidylglycerol phosphate phosphatase (n-C14:1)
   H2O + Phosphatidylglycerophosphate (ditetradec-7-enoyl, n-C14:1) => Phosphatidylglycerol (ditetradec-7-enoyl, n-C14:1) + Phosphate  (cytosol)
   Genes: pgpA [b0418] or pgpB [b1278]

31. Lysophospholipase L2 (acyltransferase, 2-acyl-glycerophosphoethanolamine, n-C14:1)
   2-Acyl-sn-glycero-3-phosphoethanolamine (n-C14:1) + Phosphatidylglycerol (ditetradec-7-enoyl, n-C14:1) => Acyl phosphatidylglycerol (n-C14:1) + Sn-Glycero-3-phosphoethanolamine  (cytosol)
   Genes: pldB [b3825]

32. Lysophospholipase L2 (acyltransferase, 2-acyl-glycerophosphoglycerol, n-C14:1)
   2-Acyl-sn-glycero-3-phosphoglycerol (n-C14:1) + Phosphatidylglycerol (ditetradec-7-enoyl, n-C14:1) => Acyl phosphatidylglycerol (n-C14:1) + Glycerophosphoglycerol  (cytosol)
   Genes: pldB [b3825]

33. Phosphatidylserine syntase (n-C14:1)
   CDP-1,2-ditetradec-7-enoylglycerol + L-Serine => CMP + H+ + Phosphatidylserine (ditetradec-7-enoyl, n-C14:1)  (cytosol)
   Genes: pssA [b2585]

34. Phosphatidylserine decarboxylase (n-C14:1)
   H+ + Phosphatidylserine (ditetradec-7-enoyl, n-C14:1) => CO2 + Phosphatidylethanolamine (ditetradec-7-enoyl, n-C14:1)  (cytosol)
   Genes: psd [b4160]

35. Acyl-phosphate:glycerol-3-phosphate acyltransferase (C16:0)
   Glycerol 3-phosphate + Hexadecanoyl-phosphate (n-C16:0) => 1-hexadecanoyl-sn-glycerol 3-phosphate + H+ + Phosphate  (cytosol)
   Genes: plsY [b3059]

36. 1-hexadecanoyl-sn-glycerol 3-phosphate O-acyltransferase (n-C16:0), EC 2.3.1.51
   1-hexadecanoyl-sn-glycerol 3-phosphate + Palmitoyl-ACP (n-C16:0ACP) => Acyl carrier protein + 1,2-dihexadecanoyl-sn-glycerol 3-phosphate  (cytosol)
   Genes: plsC [b3018]

37. CDP-diacylglycerol synthetase (n-C16:0), EC 2.7.7.41
   CTP + H+ + 1,2-dihexadecanoyl-sn-glycerol 3-phosphate => CDP-1,2-dihexadecanoylglycerol + Diphosphate  (cytosol)
   Genes: cdsA [b0175]

38. CDP-Diacylglycerol pyrophostatase (n-C16:0), EC 3.6.1.26
   CDP-1,2-dihexadecanoylglycerol + H2O => CMP + 2 H+ + 1,2-dihexadecanoyl-sn-glycerol 3-phosphate  (cytosol)
   Genes: cdh [b3918]

39. Phosphatidate phosphatase (n-C16:0), EC 3.1.3.4
   H2O + 1,2-dihexadecanoyl-sn-glycerol 3-phosphate => 1,2-Diacyl-sn-glycerol (dihexadecanoyl, n-C16:0) + Phosphate  (cytosol)
   Genes: pgpB [b1278]

40. Diacylglycerol kinase (n-C16:0), EC 2.7.1.107
   1,2-Diacyl-sn-glycerol (dihexadecanoyl, n-C16:0) + ATP => ADP + H+ + 1,2-dihexadecanoyl-sn-glycerol 3-phosphate  (cytosol)
   Genes: dgkA [b4042]

41. Phosphatidylglycerol synthase (n-C16:0), EC 2.7.8.5
   CDP-1,2-dihexadecanoylglycerol + Glycerol 3-phosphate => CMP + H+ + Phosphatidylglycerophosphate (dihexadecanoyl, n-C16:0)  (cytosol)
   Genes: pgsA [b1912]

42. Phosphatidylglycerol phosphate phosphatase (n-C16:0), EC 3.1.3.27
   H2O + Phosphatidylglycerophosphate (dihexadecanoyl, n-C16:0) => Phosphatidylglycerol (dihexadecanoyl, n-C16:0) + Phosphate  (cytosol)
   Genes: pgpA [b0418] or pgpB [b1278]

43. Lysophospholipase L2 (acyltransferase, 2-acyl-glycerophosphoethanolamine, n-C16:0)
   2-Acyl-sn-glycero-3-phosphoethanolamine (n-C16:0) + Phosphatidylglycerol (dihexadecanoyl, n-C16:0) => Acyl phosphatidylglycerol (n-C16:0) + Sn-Glycero-3-phosphoethanolamine  (cytosol)
   Genes: pldB [b3825]

44. Lysophospholipase L2 (acyltransferase, 2-acyl-glycerophosphoglycerol, n-C16:0)
   2-Acyl-sn-glycero-3-phosphoglycerol (n-C16:0) + Phosphatidylglycerol (dihexadecanoyl, n-C16:0) => Acyl phosphatidylglycerol (n-C16:0) + Glycerophosphoglycerol  (cytosol)
   Genes: pldB [b3825]

45. Phosphatidylserine syntase (n-C16:0), EC 2.7.8.8
   CDP-1,2-dihexadecanoylglycerol + L-Serine => CMP + H+ + Phosphatidylserine (dihexadecanoyl, n-C16:0)  (cytosol)
   Genes: pssA [b2585]

46. Phosphatidylserine decarboxylase (n-C16:0), EC 4.1.1.65
   H+ + Phosphatidylserine (dihexadecanoyl, n-C16:0) => CO2 + Phosphatidylethanolamine (dihexadecanoyl, n-C16:0)  (cytosol)
   Genes: psd [b4160]

47. Acyl-phosphate:glycerol-3-phosphate acyltransferase (C16:1)
   Glycerol 3-phosphate + Hexadecanoyl-phosphate (n-C16:1) => 1-hexadec-9-enoyl-sn-glycerol 3-phosphate + H+ + Phosphate  (cytosol)
   Genes: plsY [b3059]

48. 1-hexadec-7-enoyl-sn-glycerol 3-phosphate O-acyltransferase (n-C16:1), EC 2.3.1.51
   1-hexadec-9-enoyl-sn-glycerol 3-phosphate + Cis-hexadec-9-enoyl-[acyl-carrier protein] (n-C16:1) => Acyl carrier protein + 1,2-dihexadec-9-enoyl-sn-glycerol 3-phosphate  (cytosol)
   Genes: plsC [b3018]

49. CDP-diacylglycerol synthetase (n-C16:1), EC 2.7.7.41
   CTP + H+ + 1,2-dihexadec-9-enoyl-sn-glycerol 3-phosphate => CDP-1,2-dihexadec-9-enoylglycerol + Diphosphate  (cytosol)
   Genes: cdsA [b0175]

50. CDP-Diacylglycerol pyrophostatase (n-C16:1), EC 3.6.1.26
   CDP-1,2-dihexadec-9-enoylglycerol + H2O => CMP + 2 H+ + 1,2-dihexadec-9-enoyl-sn-glycerol 3-phosphate  (cytosol)
   Genes: cdh [b3918]

51. Phosphatidate phosphatase (n-C16:1)
   H2O + 1,2-dihexadec-9-enoyl-sn-glycerol 3-phosphate => 1,2-Diacyl-sn-glycerol (dihexadec-9-enoyl, n-C16:1) + Phosphate  (cytosol)
   Genes: pgpB [b1278]

52. Diacylglycerol kinase (n-C16:1)
   1,2-Diacyl-sn-glycerol (dihexadec-9-enoyl, n-C16:1) + ATP => ADP + H+ + 1,2-dihexadec-9-enoyl-sn-glycerol 3-phosphate  (cytosol)
   Genes: dgkA [b4042]

53. Phosphatidylglycerol synthase (n-C16:1), EC 2.7.8.5
   CDP-1,2-dihexadec-9-enoylglycerol + Glycerol 3-phosphate => CMP + H+ + Phosphatidylglycerophosphate (dihexadec-9-enoyl, n-C16:1)  (cytosol)
   Genes: pgsA [b1912]

54. Phosphatidylglycerol phosphate phosphatase (n-C16:1), EC 3.1.3.27
   H2O + Phosphatidylglycerophosphate (dihexadec-9-enoyl, n-C16:1) => Phosphatidylglycerol (dihexadec-9-enoyl, n-C16:1) + Phosphate  (cytosol)
   Genes: pgpA [b0418] or pgpB [b1278]

55. Cyclopropane fatty acid synthase (Phosphatidylglycerol, n-C16:0), EC 2.1.1.79
   2 S-Adenosyl-L-methionine + Phosphatidylglycerol (dihexadec-9-enoyl, n-C16:1) => 2 S-Adenosyl-L-homocysteine + Cyclopropane phosphatidylglycerol (dihexadec-9,10-cyclo-anoyl, n-C16:0 cyclo) + 2 H+  (cytosol)
   Genes: cfa [b1661]

56. Lysophospholipase L2 (acyltransferase, 2-acyl-glycerophosphoethanolamine, n-C16:1)
   2-Acyl-sn-glycero-3-phosphoethanolamine (n-C16:1) + Phosphatidylglycerol (dihexadec-9-enoyl, n-C16:1) => Acyl phosphatidylglycerol (n-C16:1) + Sn-Glycero-3-phosphoethanolamine  (cytosol)
   Genes: pldB [b3825]

57. Lysophospholipase L2 (acyltransferase, 2-acyl-glycerophosphoglycerol, n-C16:1)
   2-Acyl-sn-glycero-3-phosphoglycerol (n-C16:1) + Phosphatidylglycerol (dihexadec-9-enoyl, n-C16:1) => Acyl phosphatidylglycerol (n-C16:1) + Glycerophosphoglycerol  (cytosol)
   Genes: pldB [b3825]

58. Phosphatidylserine syntase (n-C16:1), EC 2.7.8.8
   CDP-1,2-dihexadec-9-enoylglycerol + L-Serine => CMP + H+ + Phosphatidylserine (dihexadec-9-enoyl, n-C16:1)  (cytosol)
   Genes: pssA [b2585]

59. Phosphatidylserine decarboxylase (n-C16:1), EC 4.1.1.65
   H+ + Phosphatidylserine (dihexadec-9-enoyl, n-C16:1) => CO2 + Phosphatidylethanolamine (dihexadec-9enoyl, n-C16:1)  (cytosol)
   Genes: psd [b4160]

60. Cyclopropane fatty acid synthase (Phosphatidylethanolamine, n-C16:0), EC 2.1.1.79
   2 S-Adenosyl-L-methionine + Phosphatidylethanolamine (dihexadec-9enoyl, n-C16:1) => 2 S-Adenosyl-L-homocysteine + Cyclopropane phosphatidylethanolamine (dihexadec-9,10-cyclo-anoyl, n-C16:0 cyclo) + 2 H+  (cytosol)
   Genes: cfa [b1661]

61. Acyl-phosphate:glycerol-3-phosphate acyltransferase (C18:0)
   Glycerol 3-phosphate + Octadecanoyl-phosphate (n-C18:0) => 1-octadecanoyl-sn-glycerol 3-phosphate + H+ + Phosphate  (cytosol)
   Genes: plsY [b3059]

62. 1-octadecanoyl-sn-glycerol 3-phosphate O-acyltransferase (n-C18:0), EC 2.3.1.51
   1-octadecanoyl-sn-glycerol 3-phosphate + Octadecanoyl-ACP (n-C18:0ACP) => Acyl carrier protein + 1,2-dioctadecanoyl-sn-glycerol 3-phosphate  (cytosol)
   Genes: plsC [b3018]

63. CDP-diacylglycerol synthetase (n-C18:0), EC 2.7.7.41
   CTP + H+ + 1,2-dioctadecanoyl-sn-glycerol 3-phosphate => CDP-1,2-dioctadecanoylglycerol + Diphosphate  (cytosol)
   Genes: cdsA [b0175]

64. CDP-Diacylglycerol pyrophostatase (n-C18:0), EC 3.6.1.26
   CDP-1,2-dioctadecanoylglycerol + H2O => CMP + 2 H+ + 1,2-dioctadecanoyl-sn-glycerol 3-phosphate  (cytosol)
   Genes: cdh [b3918]

65. Phosphatidate phosphatase (n-C18:0)
   H2O + 1,2-dioctadecanoyl-sn-glycerol 3-phosphate => 1,2-Diacyl-sn-glycerol (dioctadecanoyl, n-C18:0) + Phosphate  (cytosol)
   Genes: pgpB [b1278]

66. Diacylglycerol kinase (n-C18:0)
   1,2-Diacyl-sn-glycerol (dioctadecanoyl, n-C18:0) + ATP => ADP + H+ + 1,2-dioctadecanoyl-sn-glycerol 3-phosphate  (cytosol)
   Genes: dgkA [b4042]

67. Phosphatidylglycerol synthase (n-C18:0), EC 2.7.8.5
   CDP-1,2-dioctadecanoylglycerol + Glycerol 3-phosphate => CMP + H+ + Phosphatidylglycerophosphate (dioctadecanoyl, n-C18:0)  (cytosol)
   Genes: pgsA [b1912]

68. Phosphatidylglycerol phosphate phosphatase (n-C18:0), EC 3.1.3.27
   H2O + Phosphatidylglycerophosphate (dioctadecanoyl, n-C18:0) => Phosphatidylglycerol (dioctadecanoyl, n-C18:0) + Phosphate  (cytosol)
   Genes: pgpA [b0418] or pgpB [b1278]

69. Lysophospholipase L2 (acyltransferase, 2-acyl-glycerophosphoethanolamine, n-C18:0)
   2-Acyl-sn-glycero-3-phosphoethanolamine (n-C18:0) + Phosphatidylglycerol (dioctadecanoyl, n-C18:0) => Acyl phosphatidylglycerol (n-C18:0) + Sn-Glycero-3-phosphoethanolamine  (cytosol)
   Genes: pldB [b3825]

70. Lysophospholipase L2 (acyltransferase, 2-acyl-glycerophosphoglycerol, n-C18:0)
   2-Acyl-sn-glycero-3-phosphoglycerol (n-C18:0) + Phosphatidylglycerol (dioctadecanoyl, n-C18:0) => Acyl phosphatidylglycerol (n-C18:0) + Glycerophosphoglycerol  (cytosol)
   Genes: pldB [b3825]

71. Phosphatidylserine syntase (n-C18:0), EC 2.7.8.8
   CDP-1,2-dioctadecanoylglycerol + L-Serine => CMP + H+ + Phosphatidylserine (dioctadecanoyl, n-C18:0)  (cytosol)
   Genes: pssA [b2585]

72. Phosphatidylserine decarboxylase (n-C18:0), EC 4.1.1.65
   H+ + Phosphatidylserine (dioctadecanoyl, n-C18:0) => CO2 + Phosphatidylethanolamine (dioctadecanoyl, n-C18:0)  (cytosol)
   Genes: psd [b4160]

73. Acyl-phosphate:glycerol-3-phosphate acyltransferase (C18:1)
   Glycerol 3-phosphate + Octadecanoyl-phosphate (n-C18:1) => 1-octadec-11-enoyl-sn-glycerol 3-phosphate + H+ + Phosphate  (cytosol)
   Genes: plsY [b3059]

74. 1-octadec-7-enoyl-sn-glycerol 3-phosphate O-acyltransferase (n-C18:1), EC 2.3.1.51
   1-octadec-11-enoyl-sn-glycerol 3-phosphate + Cis-octadec-11-enoyl-[acyl-carrier protein] (n-C18:1) => Acyl carrier protein + 1,2-dioctadec-11-enoyl-sn-glycerol 3-phosphate  (cytosol)
   Genes: plsC [b3018]

75. CDP-diacylglycerol synthetase (n-C18:1), EC 2.7.7.41
   CTP + H+ + 1,2-dioctadec-11-enoyl-sn-glycerol 3-phosphate => CDP-1,2-dioctadec-11-enoylglycerol + Diphosphate  (cytosol)
   Genes: cdsA [b0175]

76. CDP-Diacylglycerol pyrophostatase (n-C18:1), EC 3.6.1.26
   CDP-1,2-dioctadec-11-enoylglycerol + H2O => CMP + 2 H+ + 1,2-dioctadec-11-enoyl-sn-glycerol 3-phosphate  (cytosol)
   Genes: cdh [b3918]

77. Phosphatidate phosphatase (n-C18:1)
   H2O + 1,2-dioctadec-11-enoyl-sn-glycerol 3-phosphate => 1,2-Diacyl-sn-glycerol (dioctadec-11-enoyl, n-C18:1) + Phosphate  (cytosol)
   Genes: pgpB [b1278]

78. Diacylglycerol kinase (n-C18:1)
   1,2-Diacyl-sn-glycerol (dioctadec-11-enoyl, n-C18:1) + ATP => ADP + H+ + 1,2-dioctadec-11-enoyl-sn-glycerol 3-phosphate  (cytosol)
   Genes: dgkA [b4042]

79. Phosphatidylglycerol synthase (n-C18:1), EC 2.7.8.5
   CDP-1,2-dioctadec-11-enoylglycerol + Glycerol 3-phosphate => CMP + H+ + Phosphatidylglycerophosphate (dioctadec-11-enoyl, n-C18:1)  (cytosol)
   Genes: pgsA [b1912]

80. Phosphatidylglycerol phosphate phosphatase (n-C18:1), EC 3.1.3.27
   H2O + Phosphatidylglycerophosphate (dioctadec-11-enoyl, n-C18:1) => Phosphatidylglycerol (dioctadec-11-enoyl, n-C18:1) + Phosphate  (cytosol)
   Genes: pgpB [b1278] or pgpA [b0418]

81. Cyclopropane fatty acid synthase (Phosphatidylglycerol, n-C18:0), EC 2.1.1.79
   2 S-Adenosyl-L-methionine + Phosphatidylglycerol (dioctadec-11-enoyl, n-C18:1) => 2 S-Adenosyl-L-homocysteine + Cyclopropane phosphatidylglycerol (dioctadec-11,12-cyclo-anoyl, n-C18:0 cyclo) + 2 H+  (cytosol)
   Genes: cfa [b1661]

82. Lysophospholipase L2 (acyltransferase, 2-acyl-glycerophosphoethanolamine, n-C18:1)
   2-Acyl-sn-glycero-3-phosphoethanolamine (n-C18:1) + Phosphatidylglycerol (dioctadec-11-enoyl, n-C18:1) => Acyl phosphatidylglycerol (n-C18:1) + Sn-Glycero-3-phosphoethanolamine  (cytosol)
   Genes: pldB [b3825]

83. Lysophospholipase L2 (acyltransferase, 2-acyl-glycerophosphoglycerol, n-C18:1)
   2-Acyl-sn-glycero-3-phosphoglycerol (n-C18:1) + Phosphatidylglycerol (dioctadec-11-enoyl, n-C18:1) => Acyl phosphatidylglycerol (n-C18:1) + Glycerophosphoglycerol  (cytosol)
   Genes: pldB [b3825]

84. Phosphatidylserine syntase (n-C18:1), EC 2.7.8.8
   CDP-1,2-dioctadec-11-enoylglycerol + L-Serine => CMP + H+ + Phosphatidylserine (dioctadec-11-enoyl, n-C18:1)  (cytosol)
   Genes: pssA [b2585]

85. Phosphatidylserine decarboxylase (n-C18:1), EC 4.1.1.65
   H+ + Phosphatidylserine (dioctadec-11-enoyl, n-C18:1) => CO2 + Phosphatidylethanolamine (dioctadec-11-enoyl, n-C18:1)  (cytosol)
   Genes: psd [b4160]

86. Cyclopropane fatty acid synthase (Phosphatidylethanolamine, n-C18:0), EC 2.1.1.79
   2 S-Adenosyl-L-methionine + Phosphatidylethanolamine (dioctadec-11-enoyl, n-C18:1) => 2 S-Adenosyl-L-homocysteine + Cyclopropane phosphatidylethanolamine (dioctadec-11,12-cyclo-anoyl, n-C18:0 cyclo) + 2 H+  (cytosol)
   Genes: cfa [b1661]

87. Glycerol-3-phosphate acyltransferase (C12:0), EC 2.3.1.15
   Dodecanoyl-ACP (n-C12:0ACP) + Glycerol 3-phosphate => 1-dodecanoyl-sn-glycerol 3-phosphate + Acyl carrier protein  (cytosol)
   Genes: acpP [b1094] and plsB [b4041]

88. Glycerol-3-phosphate acyltransferase (C14:0), EC 2.3.1.15
   Glycerol 3-phosphate + Myristoyl-ACP (n-C14:0ACP) => 1-tetradecanoyl-sn-glycerol 3-phosphate + Acyl carrier protein  (cytosol)
   Genes: acpP [b1094] and plsB [b4041]

89. Glycerol-3-phosphate acyltransferase (C14:1), EC 2.3.1.15
   Glycerol 3-phosphate + Cis-tetradec-7-enoyl-[acyl-carrier protein] (n-C14:1) => 1-tetradec-7-enoyl-sn-glycerol 3-phosphate + Acyl carrier protein  (cytosol)
   Genes: acpP [b1094] and plsB [b4041]

90. Glycerol-3-phosphate acyltransferase (C16:0), EC 2.3.1.15
   Glycerol 3-phosphate + Palmitoyl-ACP (n-C16:0ACP) => 1-hexadecanoyl-sn-glycerol 3-phosphate + Acyl carrier protein  (cytosol)
   Genes: acpP [b1094] and plsB [b4041]

91. Glycerol-3-phosphate acyltransferase (C16:1), EC 2.3.1.15
   Glycerol 3-phosphate + Cis-hexadec-9-enoyl-[acyl-carrier protein] (n-C16:1) => 1-hexadec-9-enoyl-sn-glycerol 3-phosphate + Acyl carrier protein  (cytosol)
   Genes: acpP [b1094] and plsB [b4041]

92. Glycerol-3-phosphate acyltransferase (C18:0), EC 2.3.1.15
   Glycerol 3-phosphate + Octadecanoyl-ACP (n-C18:0ACP) => 1-octadecanoyl-sn-glycerol 3-phosphate + Acyl carrier protein  (cytosol)
   Genes: acpP [b1094] and plsB [b4041]

93. Glycerol-3-phosphate acyltransferase (C18:1), EC 2.3.1.15
   Glycerol 3-phosphate + Cis-octadec-11-enoyl-[acyl-carrier protein] (n-C18:1) => 1-octadec-11-enoyl-sn-glycerol 3-phosphate + Acyl carrier protein  (cytosol)
   Genes: acpP [b1094] and plsB [b4041]

94. Phosphatidylserine syntase (n-C14:0)
   CDP-1,2-ditetradecanoylglycerol + L-Serine => CMP + H+ + Phosphatidylserine (ditetradecanoyl, n-C14:0)  (cytosol)
   Genes: pssA [b2585]

95. Phosphatidylserine decarboxylase (n-C14:0)
   H+ + Phosphatidylserine (ditetradecanoyl, n-C14:0) => CO2 + Phosphatidylethanolamine (ditetradecanoyl, n-C14:0)  (cytosol)
   Genes: psd [b4160]

96. Lysophospholipase L2 (acyltransferase, 2-acyl-glycerophosphoglycerol, n-C12:0)
   2-Acyl-sn-glycero-3-phosphoglycerol (n-C12:0) + Phosphatidylglycerol (didodecanoyl, n-C12:0) => Acyl phosphatidylglycerol (n-C12:0) + Glycerophosphoglycerol  (cytosol)
   Genes: pldB [b3825]

97. Phosphatidylserine syntase (n-C12:0), EC 2.7.8.8
   CDP-1,2-didodecanoylglycerol + L-Serine => CMP + H+ + Phosphatidylserine (didodecanoyl, n-C12:0)  (cytosol)
   Genes: pssA [b2585]

98. Phosphatidylserine decarboxylase (n-C12:0), EC 4.1.1.65
   H+ + Phosphatidylserine (didodecanoyl, n-C12:0) => CO2 + Phosphatidylethanolamine (didodecanoyl, n-C12:0)  (cytosol)
   Genes: psd [b4160]

99. Acylphosphatase (C12:0)
   Dodecanoly-phosphate (n-C12:0) + H2O => Dodecanoate (n-C12:0) + 2 H+ + Phosphate  (cytosol)
   Genes: yccX [b0968]

100. 2-acyl-glycerophospho-ethanolamine acyltransferase (n-C12:0)
   2-Acyl-sn-glycero-3-phosphoethanolamine (n-C12:0) + ATP + Dodecanoate (n-C12:0) => AMP + Phosphatidylethanolamine (didodecanoyl, n-C12:0) + Diphosphate  (cytosol)
   Genes: aas [b2836]

101. 2-acyl-glycerophospho-glycerol acyltransferase (n-C12:0)
   2-Acyl-sn-glycero-3-phosphoglycerol (n-C12:0) + ATP + Dodecanoate (n-C12:0) => AMP + Phosphatidylglycerol (didodecanoyl, n-C12:0) + Diphosphate  (cytosol)
   Genes: aas [b2836]

102. Acyl-(acyl carrier protein):phosphate acyltransferase (C14:0)
   H+ + Myristoyl-ACP (n-C14:0ACP) + Phosphate => Acyl carrier protein + Tetradecanoyl-phosphate (n-C14:0)  (cytosol)
   Genes: acpP [b1094] and plsX [b1090]

103. Acylphosphatase (C14:0)
   H2O + Tetradecanoyl-phosphate (n-C14:0) => 2 H+ + Phosphate + Tetradecanoate (n-C14:0)  (cytosol)
   Genes: yccX [b0968]

104. 2-acyl-glycerophospho-ethanolamine acyltransferase (n-C14:0)
   2-Acyl-sn-glycero-3-phosphoethanolamine (n-C14:0) + ATP + Tetradecanoate (n-C14:0) => AMP + Phosphatidylethanolamine (ditetradecanoyl, n-C14:0) + Diphosphate  (cytosol)
   Genes: aas [b2836]

105. 2-acyl-glycerophospho-glycerol acyltransferase (n-C14:0)
   2-Acyl-sn-glycero-3-phosphoglycerol (n-C14:0) + ATP + Tetradecanoate (n-C14:0) => AMP + Phosphatidylglycerol (ditetradecanoyl, n-C14:0) + Diphosphate  (cytosol)
   Genes: aas [b2836]

106. Acyl-(acyl carrier protein):phosphate acyltransferase (C14:1)
   H+ + Phosphate + Cis-tetradec-7-enoyl-[acyl-carrier protein] (n-C14:1) => Acyl carrier protein + Tetradecanoyl-phosphate (n-C14:1)  (cytosol)
   Genes: acpP [b1094] and plsX [b1090]

107. Acylphosphatase (C14:1)
   H2O + Tetradecanoyl-phosphate (n-C14:1) => 2 H+ + Phosphate + Tetradecenoate (n-C14:1)  (cytosol)
   Genes: yccX [b0968]

108. 2-acyl-glycerophospho-ethanolamine acyltransferase (n-C14:1)
   2-Acyl-sn-glycero-3-phosphoethanolamine (n-C14:1) + ATP + Tetradecenoate (n-C14:1) => AMP + Phosphatidylethanolamine (ditetradec-7-enoyl, n-C14:1) + Diphosphate  (cytosol)
   Genes: aas [b2836]

109. 2-acyl-glycerophospho-glycerol acyltransferase (n-C14:1)
   2-Acyl-sn-glycero-3-phosphoglycerol (n-C14:1) + ATP + Tetradecenoate (n-C14:1) => AMP + Phosphatidylglycerol (ditetradec-7-enoyl, n-C14:1) + Diphosphate  (cytosol)
   Genes: aas [b2836]

110. Acyl-(acyl carrier protein):phosphate acyltransferase (C16:0)
   H+ + Palmitoyl-ACP (n-C16:0ACP) + Phosphate => Acyl carrier protein + Hexadecanoyl-phosphate (n-C16:0)  (cytosol)
   Genes: acpP [b1094] and plsX [b1090]

111. Acylphosphatase (C16:0)
   H2O + Hexadecanoyl-phosphate (n-C16:0) => 2 H+ + Hexadecanoate (n-C16:0) + Phosphate  (cytosol)
   Genes: yccX [b0968]

112. 2-acyl-glycerophospho-ethanolamine acyltransferase (n-C16:0), EC 2.3.1.40
   2-Acyl-sn-glycero-3-phosphoethanolamine (n-C16:0) + ATP + Hexadecanoate (n-C16:0) => AMP + Phosphatidylethanolamine (dihexadecanoyl, n-C16:0) + Diphosphate  (cytosol)
   Genes: aas [b2836]

113. 2-acyl-glycerophospho-glycerol acyltransferase (n-C16:0)
   2-Acyl-sn-glycero-3-phosphoglycerol (n-C16:0) + ATP + Hexadecanoate (n-C16:0) => AMP + Phosphatidylglycerol (dihexadecanoyl, n-C16:0) + Diphosphate  (cytosol)
   Genes: aas [b2836]

114. Acyl-(acyl carrier protein):phosphate acyltransferase (C16:1)
   H+ + Cis-hexadec-9-enoyl-[acyl-carrier protein] (n-C16:1) + Phosphate => Acyl carrier protein + Hexadecanoyl-phosphate (n-C16:1)  (cytosol)
   Genes: acpP [b1094] and plsX [b1090]

115. Acylphosphatase (C16:1)
   H2O + Hexadecanoyl-phosphate (n-C16:1) => 2 H+ + Hexadecenoate (n-C16:1) + Phosphate  (cytosol)
   Genes: yccX [b0968]

116. 2-acyl-glycerophospho-ethanolamine acyltransferase (n-C16:1)
   2-Acyl-sn-glycero-3-phosphoethanolamine (n-C16:1) + ATP + Hexadecenoate (n-C16:1) => AMP + Phosphatidylethanolamine (dihexadec-9enoyl, n-C16:1) + Diphosphate  (cytosol)
   Genes: aas [b2836]

117. 2-acyl-glycerophospho-glycerol acyltransferase (n-C16:1)
   2-Acyl-sn-glycero-3-phosphoglycerol (n-C16:1) + ATP + Hexadecenoate (n-C16:1) => AMP + Phosphatidylglycerol (dihexadec-9-enoyl, n-C16:1) + Diphosphate  (cytosol)
   Genes: aas [b2836]

118. Acyl-(acyl carrier protein):phosphate acyltransferase (C18:0)
   H+ + Octadecanoyl-ACP (n-C18:0ACP) + Phosphate => Acyl carrier protein + Octadecanoyl-phosphate (n-C18:0)  (cytosol)
   Genes: acpP [b1094] and plsX [b1090]

119. Acylphosphatase (C18:0)
   H2O + Octadecanoyl-phosphate (n-C18:0) => 2 H+ + Octadecanoate (n-C18:0) + Phosphate  (cytosol)
   Genes: yccX [b0968]

120. 2-acyl-glycerophospho-ethanolamine acyltransferase (n-C18:0), EC 2.3.1.40
   2-Acyl-sn-glycero-3-phosphoethanolamine (n-C18:0) + ATP + Octadecanoate (n-C18:0) => AMP + Phosphatidylethanolamine (dioctadecanoyl, n-C18:0) + Diphosphate  (cytosol)
   Genes: aas [b2836]

121. 2-acyl-glycerophospho-glycerol acyltransferase (n-C18:0)
   2-Acyl-sn-glycero-3-phosphoglycerol (n-C18:0) + ATP + Octadecanoate (n-C18:0) => AMP + Phosphatidylglycerol (dioctadecanoyl, n-C18:0) + Diphosphate  (cytosol)
   Genes: aas [b2836]

122. Acyl-(acyl carrier protein):phosphate acyltransferase (C18:1)
   H+ + Cis-octadec-11-enoyl-[acyl-carrier protein] (n-C18:1) + Phosphate => Acyl carrier protein + Octadecanoyl-phosphate (n-C18:1)  (cytosol)
   Genes: acpP [b1094] and plsX [b1090]

123. Acylphosphatase (C18:1)
   H2O + Octadecanoyl-phosphate (n-C18:1) => 2 H+ + Octadecenoate (n-C18:1) + Phosphate  (cytosol)
   Genes: yccX [b0968]

124. 2-acyl-glycerophospho-ethanolamine acyltransferase (n-C18:1)
   2-Acyl-sn-glycero-3-phosphoethanolamine (n-C18:1) + ATP + Octadecenoate (n-C18:1) => AMP + Phosphatidylethanolamine (dioctadec-11-enoyl, n-C18:1) + Diphosphate  (cytosol)
   Genes: aas [b2836]